filtered-Reactions.tbl (DriesClose/Validation-PaRMMoSaHN): NAD salvage pathway II (PNC IV cycle)
Organism: an organism or community that the file does not name
4 reactions and 3 genes.

- H2O + NAD → 2 H+ + AMP + Nicotinamide ribonucleotide in the cytosol. NAD+ phosphohydrolase (EC 3.6.1.23, 3.6.1.9, 3.6.1.19), encoded by NOEMGP_07275 or NOEMGP_09805.
- NH3 + ATP + Deamido-NAD → 2 H+ + NAD + AMP + PPi in the cytosol. deamido-NAD+:ammonia ligase (AMP-forming) (EC 6.3.5.1), encoded by NOEMGP_07355.
- H2O + ATP + L-Glutamine + Deamido-NAD → 2 H+ + NAD + L-Glutamate + AMP + PPi in the cytosol. Deamido-NAD+:L-glutamine amido-ligase (AMP-forming) (EC 6.3.5.1), encoded by NOEMGP_07355.
- H2O + Deamido-NAD → 2 H+ + AMP + Nicotinate ribonucleotide in the cytosol. Deamino-NAD+ nucleotidohydrolase (EC 3.6.1.23, 3.6.1.9, 3.6.1.19), encoded by NOEMGP_07275 or NOEMGP_09805.

Genes: NOEMGP_07275, NOEMGP_09805, NOEMGP_07355